One subsystem of Lactobacillus rhamnosus strain Lrh28 (Tjmoutinho/Lactobacillus), a genome-scale metabolic model of Lacticaseibacillus rhamnosus: 8 reactions and 11 genes.
The model file names no subsystems; reactions are grouped by the subsystem or pathway that their identifiers have in BiGG, VMH, KEGG or MetaCyc, so a group may be only a fragment of its pathway.

reaction | equation | compartment | EC | gene rule | PMID
(S)-2-Methyl-3-oxopropanoyl-CoA:pyruvate carboxyltransferase | Pyruvate + D-methylmalonyl-CoA ⇌ Oxaloacetate + Propionyl-CoA | cytosol | 2.1.3.1 | 47715_._158_._peg_._754 | -
Malonyl-CoA:pyruvate carboxytransferase | Pyruvate + Malonyl-CoA ⇌ Acetyl-CoA + Oxaloacetate | cytosol | 2.1.3.1 | 47715_._158_._peg_._754 | -
propanoyl-CoA:formate C-propanoyltransferase | CoA + 2-Oxobutyrate ⇌ Formate + Propionyl-CoA | cytosol | 2.3.1.-, 2.3.1.54 | 47715_._158_._peg_._2922 | -
propanoyl-CoA:phosphate propanoyltransferase | Phosphate + Propionyl-CoA ⇌ CoA + Propionyl phosphate | cytosol | 2.3.1.-, 2.3.1.222, 2.3.1.8 | 47715_._158_._peg_._477 | -
ATP:propanoate phosphotransferase | ATP + Propionate ⇌ ADP + Propionyl phosphate | cytosol | 2.7.2.1, 2.7.2.15 | 47715_._158_._peg_._1037 or 47715_._158_._peg_._909 | -
3-oxopropanoate:NADP+ oxidoreductase (CoA-malonylating) | NADP + CoA + 3-Oxopropanoate ⇌ NADPH + H+ + Malonyl-CoA | cytosol | 1.2.1.-, 1.2.1.18, 1.2.1.75 | 47715_._158_._peg_._1296 | -
(S)-Methylmalonyl-CoA hydrolase | H2O + D-methylmalonyl-CoA ⇌ CoA + H+ + Methylmalonate | cytosol | 3.1.2.17 | 47715_._158_._peg_._1423 | -
2-Hydroxybutyrate:NAD+ oxidoreductase | NAD + 2-Hydroxybutyrate ⇌ NADH + H+ + 2-Oxobutyrate | cytosol | 1.1.1.27 | 47715_._158_._peg_._1722 or 47715_._158_._peg_._202 or 47715_._158_._peg_._2063 or 47715_._158_._peg_._835 | -

Subsystem: Propanoate metabolism